A KEGG organism pathway
Organism: Salmonella enterica subsp. enterica serovar Newport SL254 (Prokaryotes > Bacteria > Enterobacteria > Salmonella) (part 2 of 3)
Derived from the reference map by orthology, which does not show that the pathway is active here.

Reaction sequence 13
4) L-Homoserine <=> O-Phospho-L-homoserine. ATP + L-Homoserine <=> ADP + O-Phospho-L-homoserine (R01771, EC 2.7.1.39). Catalysed by homoserine kinase: thrB (SNSL254_A0003).
5) O-Phospho-L-homoserine <=> L-Threonine. O-Phospho-L-homoserine + H2O <=> L-Threonine + Orthophosphate (R01466, EC 4.2.3.1). Catalysed by threonine synthase: thrC (SNSL254_A0004).

Reaction sequence 14
1) D-Glucose 1-phosphate <=> ADP-glucose. ATP + D-Glucose 1-phosphate <=> Diphosphate + ADP-glucose (R00948, EC 2.7.7.27). Catalysed by glucose-1-phosphate adenylyltransferase: glgC (SNSL254_A3803).
2) ADP-glucose <=> Amylose. ADP-glucose + Amylose <=> ADP + Amylose (R02421, EC 2.4.1.21). Catalysed by starch synthase: glgA (SNSL254_A3802).
3) Amylose <=> Starch (R02110, EC 2.4.1.18). Catalysed by 1,4-alpha-glucan branching enzyme: glgB (SNSL254_A3805).
4) Starch <=> Maltodextrin. Starch + n H2O <=> (n+1) Maltodextrin (R11261, EC 3.2.1.68). Catalysed by isoamylase: glgX (SNSL254_A1672).
5) Maltodextrin <=> 1-alpha-D-[(1->4)-alpha-D-Glucosyl](n-1)-alpha-D-glucopyranoside (R01824, EC 5.4.99.15). Catalysed by (1->4)-alpha-D-glucan 1-alpha-D-glucosylmutase: treY (SNSL254_A1673).
6) 1-alpha-D-[(1->4)-alpha-D-Glucosyl](n-1)-alpha-D-glucopyranoside <=> alpha,alpha-Trehalose. 1-alpha-D-[(1->4)-alpha-D-Glucosyl](n-1)-alpha-D-glucopyranoside + H2O <=> alpha,alpha-Trehalose + Maltodextrin (R11256, EC 3.2.1.141). Catalysed by maltooligosyltrehalose trehalohydrolase: treZ (SNSL254_A1674).

Reaction sequence 15
1) L-Valine <=> 3-Methyl-2-oxobutanoic acid. Reaction R01214 (ilvE), as in step 5 of reaction sequence 2.
2) 3-Methyl-2-oxobutanoic acid <=> 2-Dehydropantoate. 5,10-Methylenetetrahydrofolate + 3-Methyl-2-oxobutanoic acid + H2O <=> Tetrahydrofolate + 2-Dehydropantoate (R01226, EC 2.1.2.11). Catalysed by 3-methyl-2-oxobutanoate hydroxymethyltransferase: panB (SNSL254_A0199).
3) 2-Dehydropantoate <=> (R)-Pantoate. (R)-Pantoate + NADP+ <=> 2-Dehydropantoate + NADPH + H+ (R02472, EC 1.1.1.169). Catalysed by 2-dehydropantoate 2-reductase: panE (SNSL254_A0481), panE (SNSL254_A2776).
4) New starting compound: L-Aspartate <=> beta-Alanine. L-Aspartate <=> beta-Alanine + CO2 (R00489, EC 4.1.1.11). Catalysed by aspartate 1-decarboxylase: panD (SNSL254_A0197).
5) (R)-Pantoate + beta-Alanine <=> Pantothenate. ATP + (R)-Pantoate + beta-Alanine <=> AMP + Diphosphate + Pantothenate (R02473, EC 6.3.2.1). Catalysed by pantoate--beta-alanine ligase: panC (SNSL254_A0198).

Reaction sequence 16
1) 3-Methyl-2-oxobutanoic acid + Acetyl-CoA <=> alpha-Isopropylmalate. alpha-Isopropylmalate + CoA <=> Acetyl-CoA + 3-Methyl-2-oxobutanoic acid + H2O (R01213, EC 2.3.3.13). Catalysed by 2-isopropylmalate synthase: leuA (SNSL254_A0125).
2) alpha-Isopropylmalate <=> (2R,3S)-3-Isopropylmalate. alpha-Isopropylmalate <=> 2-Isopropylmaleate + H2O (R03968, EC 4.2.1.33). Catalysed by 3-isopropylmalate/(R)-2-methylmalate dehydratase large subunit: leuC (SNSL254_A0123), leuC (SNSL254_A0370); 3-isopropylmalate/(R)-2-methylmalate dehydratase small subunit: leuD (SNSL254_A0122), leuD (SNSL254_A0371). Then: (2R,3S)-3-Isopropylmalate <=> 2-Isopropylmaleate + H2O (R04001, EC 4.2.1.33). Catalysed by 3-isopropylmalate/(R)-2-methylmalate dehydratase large subunit: leuC; 3-isopropylmalate/(R)-2-methylmalate dehydratase small subunit: leuD.
3) (2R,3S)-3-Isopropylmalate => 4-Methyl-2-oxopentanoate. (2R,3S)-3-Isopropylmalate + NAD+ <=> (2S)-2-Isopropyl-3-oxosuccinate + NADH + H+ (R04426, EC 1.1.1.85). Catalysed by 3-isopropylmalate dehydrogenase: leuB (SNSL254_A0124). Then: 4-Methyl-2-oxopentanoate + CO2 <=> (2S)-2-Isopropyl-3-oxosuccinate (R01652). Non-enzymatic.

Reaction sequence 17
1) D-Glucose 1-phosphate <=> dTDP-glucose. dTTP + D-Glucose 1-phosphate <=> Diphosphate + dTDP-glucose (R02328, EC 2.7.7.24). Catalysed by glucose-1-phosphate thymidylyltransferase: rfbA (SNSL254_A2277).
2) dTDP-glucose <=> dTDP-4-oxo-6-deoxy-D-glucose. dTDP-glucose <=> dTDP-4-oxo-6-deoxy-D-glucose + H2O (R06513, EC 4.2.1.46). Catalysed by dTDP-glucose 4,6-dehydratase: rfbB (SNSL254_A2279), rfbB2 (SNSL254_A4202).
3) dTDP-4-oxo-6-deoxy-D-glucose <=> dTDP-4-dehydro-beta-L-rhamnose (R06514, EC 5.1.3.13). Catalysed by dTDP-4-dehydrorhamnose 3,5-epimerase: rfbC (SNSL254_A2276).
4) dTDP-4-dehydro-beta-L-rhamnose <=> dTDP-L-rhamnose. dTDP-L-rhamnose + NADP+ <=> dTDP-4-dehydro-beta-L-rhamnose + NADPH + H+ (R02777, EC 1.1.1.133). Catalysed by dTDP-4-dehydrorhamnose reductase: rfbD (SNSL254_A2278).

Reaction sequence 18
1) Chorismate <=> Prephenate (R01715, EC 5.4.99.5). Catalysed by chorismate mutase: SNSL254_A1374; chorismate mutase / prephenate dehydratase: SNSL254_A2880; chorismate mutase / prephenate dehydrogenase: tyrA (SNSL254_A2882).
2) Prephenate <=> Phenylpyruvate. Prephenate <=> Phenylpyruvate + H2O + CO2 (R01373, EC 4.2.1.51). Catalysed by chorismate mutase / prephenate dehydratase: SNSL254_A2880.
3) Phenylpyruvate <=> L-Phenylalanine. L-Phenylalanine + 2-Oxoglutarate <=> Phenylpyruvate + L-Glutamate (R00694, EC 2.6.1.1, 2.6.1.57, 2.6.1.9). Catalysed by aspartate aminotransferase: aspC (SNSL254_A1031); histidinol-phosphate aminotransferase: hisC; aromatic-amino-acid transaminase: tyrB (SNSL254_A4592).

Reaction sequence 19
1) L-Serine <=> O-Acetyl-L-serine. L-Serine + Acetyl-CoA <=> O-Acetyl-L-serine + CoA (R00586, EC 2.3.1.30). Catalysed by serine O-acetyltransferase: cysE (SNSL254_A3979).
2) O-Acetyl-L-serine + Hydrogen sulfide <=> L-Cysteine. O-Acetyl-L-serine + Hydrogen sulfide <=> L-Cysteine + Acetate (R00897, EC 2.5.1.47). Catalysed by cysteine synthase: SNSL254_A0507, cysK (SNSL254_A2623).

Reaction sequence 20 (genes listed for only part of it)
1) Dimethylallyl diphosphate + Isopentenyl diphosphate <=> Geranyl diphosphate. Dimethylallyl diphosphate + Isopentenyl diphosphate <=> Diphosphate + Geranyl diphosphate (R01658, EC 2.5.1.1). Catalysed by farnesyl diphosphate synthase: ispA (SNSL254_A0470).
2) Geranyl diphosphate + Isopentenyl diphosphate <=> trans,trans-Farnesyl diphosphate. Geranyl diphosphate + Isopentenyl diphosphate <=> Diphosphate + trans,trans-Farnesyl diphosphate (R02003, EC 2.5.1.10). Catalysed by farnesyl diphosphate synthase: ispA.
3) trans,trans-Farnesyl diphosphate + Isopentenyl diphosphate <=> Geranylgeranyl diphosphate. Reaction R02061. No gene is listed for this step.

Reaction sequence 21 (genes listed for only part of it)
1) L-Aspartate <=> 4-Phospho-L-aspartate. Reaction R00480 (lysC, thrA, metL), as in step 1 of reaction sequence 13.
2) 4-Phospho-L-aspartate <=> L-Aspartate 4-semialdehyde. Reaction R02291 (asd), as in step 2 of reaction sequence 13.
3) L-Aspartate 4-semialdehyde <=> (2S,4S)-4-Hydroxy-2,3,4,5-tetrahydrodipicolinate. L-Aspartate 4-semialdehyde + Pyruvate <=> (2S,4S)-4-Hydroxy-2,3,4,5-tetrahydrodipicolinate + H2O (R10147, EC 4.3.3.7). Catalysed by 4-hydroxy-tetrahydrodipicolinate synthase: dapA (SNSL254_A2682).
4) (2S,4S)-4-Hydroxy-2,3,4,5-tetrahydrodipicolinate <=> 2,3,4,5-Tetrahydrodipicolinate. 2,3,4,5-Tetrahydrodipicolinate + NAD+ + H2O <=> (2S,4S)-4-Hydroxy-2,3,4,5-tetrahydrodipicolinate + NADH + H+ (R04198, EC 1.17.1.8). Catalysed by 4-hydroxy-tetrahydrodipicolinate reductase: dapB (SNSL254_A0069). Alternatively: 2,3,4,5-Tetrahydrodipicolinate + NADP+ + H2O <=> (2S,4S)-4-Hydroxy-2,3,4,5-tetrahydrodipicolinate + NADPH + H+ (R04199, EC 1.17.1.8). Catalysed by 4-hydroxy-tetrahydrodipicolinate reductase: dapB.
5) 2,3,4,5-Tetrahydrodipicolinate <=> LL-2,6-Diaminoheptanedioate. Reaction R07613. No gene is listed for this step.
6) LL-2,6-Diaminoheptanedioate <=> meso-2,6-Diaminoheptanedioate (R02735, EC 5.1.1.7). Catalysed by diaminopimelate epimerase: dapF (SNSL254_A4227).
7) meso-2,6-Diaminoheptanedioate <=> L-Lysine. meso-2,6-Diaminoheptanedioate <=> L-Lysine + CO2 (R00451, EC 4.1.1.20). Catalysed by diaminopimelate decarboxylase: lysA (SNSL254_A3244).

Reaction sequence 22 (genes listed for only part of it)
1) Ammonia <=> L-Glutamine. ATP + L-Glutamate + Ammonia <=> ADP + Orthophosphate + L-Glutamine (R00253, EC 6.3.1.2). Catalysed by glutamine synthetase: glnA (SNSL254_A4289).
2) L-Glutamine <=> Carbamoyl phosphate. 2 ATP + L-Glutamine + HCO3- + H2O <=> 2 ADP + Orthophosphate + L-Glutamate + Carbamoyl phosphate (R00575, EC 6.3.5.5). Catalysed by carbamoyl-phosphate synthase large subunit: carB (SNSL254_A0071); carbamoyl-phosphate synthase small subunit: carA (SNSL254_A0070).
3) Carbamoyl phosphate <=> L-Citrulline. Carbamoyl phosphate + L-Ornithine <=> Orthophosphate + L-Citrulline (R01398, EC 2.1.3.3). Catalysed by ornithine carbamoyltransferase: argF (SNSL254_A4811), argF (SNSL254_A4817).
4) L-Citrulline <=> N-(L-Arginino)succinate. ATP + L-Citrulline + L-Aspartate <=> AMP + Diphosphate + N-(L-Arginino)succinate (R01954, EC 6.3.4.5). Catalysed by argininosuccinate synthase: argG (SNSL254_A3549).
5) N-(L-Arginino)succinate <=> L-Arginine. N-(L-Arginino)succinate <=> Fumarate + L-Arginine (R01086, EC 4.3.2.1). Catalysed by argininosuccinate lyase: argH (SNSL254_A4454).
6) L-Arginine <=> CO2 + Ammonia. Reaction R13308. No gene is listed for this step.

Further reactions
  3-Oxo-OPC8-CoA <=> OPC6-CoA. OPC6-CoA + Acetyl-CoA <=> CoA + 3-Oxo-OPC8-CoA (R07891, EC 2.3.1.16). Catalysed by acetyl-CoA acyltransferase: fadI (SNSL254_A2578), fadA (SNSL254_A4261).
  3-Oxo-OPC6-CoA <=> OPC4-CoA. OPC4-CoA + Acetyl-CoA <=> CoA + 3-Oxo-OPC6-CoA (R07895, EC 2.3.1.16). Catalysed by acetyl-CoA acyltransferase: fadI, fadA.
  3-Oxo-OPC4-CoA <=> (+)-7-Isojasmonic acid CoA. (+)-7-Isojasmonic acid CoA + Acetyl-CoA <=> CoA + 3-Oxo-OPC4-CoA (R07899, EC 2.3.1.16). Catalysed by acetyl-CoA acyltransferase: fadI, fadA.
  Acetyl-CoA <=> Acetoacetyl-CoA. 2 Acetyl-CoA <=> CoA + Acetoacetyl-CoA (R00238, EC 2.3.1.16, 2.3.1.9). Catalysed by acetyl-CoA C-acetyltransferase: SNSL254_A3251; acetyl-CoA acyltransferase: fadI, fadA.
  trans-Anhydromevalonate 5-phosphate <=> Isopentenyl phosphate. trans-Anhydromevalonate 5-phosphate <=> Isopentenyl phosphate + CO2 (R12895, EC 4.1.1.126). Catalysed by flavin prenyltransferase: SNSL254_A2544, kpdB.
  2-Phosphoglycolate <=> Glycolate. 2-Phosphoglycolate + H2O <=> Glycolate + Orthophosphate (R01334, EC 3.1.3.18). Catalysed by phosphoglycolate phosphatase: gph (SNSL254_A3754).
  Hydrogen peroxide <=> Oxygen. 2 Hydrogen peroxide <=> Oxygen + 2 H2O (R00009, EC 1.11.1.6). Catalysed by catalase: SNSL254_A1432.
  Glycine <=> L-Serine. 5,10-Methylenetetrahydrofolate + Glycine + H2O <=> Tetrahydrofolate + L-Serine (R00945, EC 2.1.2.1). Catalysed by glycine hydroxymethyltransferase: glyA (SNSL254_A2755).
  Hydroxypyruvate <=> D-Glycerate. D-Glycerate + NAD+ <=> Hydroxypyruvate + NADH + H+ (R01388, EC 1.1.1.81). Catalysed by glyoxylate/hydroxypyruvate/2-ketogluconate reductase: SNSL254_A3925; glyoxylate/hydroxypyruvate reductase: SNSL254_A1230.
  Hydroxypyruvate <=> D-Glycerate. D-Glycerate + NADP+ <=> Hydroxypyruvate + NADPH + H+ (R01392, EC 1.1.1.79, 1.1.1.81). Catalysed by glyoxylate/hydroxypyruvate/2-ketogluconate reductase: SNSL254_A3925; glyoxylate/hydroxypyruvate reductase: SNSL254_A1230.
  Glycine <=> Ammonia. Glycine + Tetrahydrofolate + NAD+ <=> 5,10-Methylenetetrahydrofolate + Ammonia + CO2 + NADH + H+ (R01221, EC 1.4.1.27). Catalysed by glycine cleavage system P protein (glycine dehydrogenase): gcvP (SNSL254_A3288); dihydrolipoyl dehydrogenase: lpdA (SNSL254_A0167); glycine cleavage system T protein (aminomethyltransferase): gcvT (SNSL254_A3290); glycine cleavage system H protein: gcvH (SNSL254_A3289).
  D-Fructose 6-phosphate <=> D-Mannose 6-phosphate. D-Mannose 6-phosphate <=> D-Fructose 6-phosphate (R00772, EC 5.3.1.8). Catalysed by mannose-6-phosphate isomerase: manA (SNSL254_A1576).
  D-Mannose 6-phosphate <=> D-Mannose 1-phosphate (R01818, EC 5.4.2.8). Catalysed by phosphomannomutase: SNSL254_A2262, cpsG (SNSL254_A2286).
  D-Mannose 1-phosphate <=> GDP-mannose. GTP + D-Mannose 1-phosphate <=> Diphosphate + GDP-mannose (R00885, EC 2.7.7.13). Catalysed by mannose-1-phosphate guanylyltransferase: SNSL254_A2263, cpsB (SNSL254_A2287).
  Anthraniloyl-CoA <=> 2-Methylquinolin-4-ol. Anthraniloyl-CoA + 2 Malonyl-CoA <=> 2-Methylquinolin-4-ol + 3 CO2 + 3 CoA (R12049, EC 2.3.1.-). Catalysed by acyl carrier protein: acpP (SNSL254_A1295), SNSL254_A3086.
  Indoleglycerol phosphate <=> Indole. Indoleglycerol phosphate <=> Indole + D-Glyceraldehyde 3-phosphate (R02340, EC 4.2.1.20). Catalysed by tryptophan synthase alpha chain: trpA; tryptophan synthase beta chain: trpB.
  L-Methionine <=> S-Adenosyl-L-methionine. Orthophosphate + Diphosphate + S-Adenosyl-L-methionine <=> ATP + L-Methionine + H2O (R00177, EC 2.5.1.6). Catalysed by S-adenosylmethionine synthetase: metK (SNSL254_A3336).
  Prephenate <=> L-Arogenate. Oxaloacetate + L-Arogenate <=> L-Aspartate + Prephenate (R01731, EC 2.6.1.57). Catalysed by aromatic-amino-acid transaminase: tyrB.
  L-Ornithine <=> D-Ornithine (R00672, EC 5.1.1.12). Catalysed by ornithine racemase: SNSL254_A2546.
  L-Arogenate <=> L-Phenylalanine. L-Arogenate <=> L-Phenylalanine + H2O + CO2 (R00691, EC 4.2.1.51). Catalysed by chorismate mutase / prephenate dehydratase: SNSL254_A2880.
  L-Lysine <=> Cadaverine. L-Lysine <=> Cadaverine + CO2 (R00462, EC 4.1.1.18). Catalysed by lysine decarboxylase: SNSL254_A0256, SNSL254_A2760.
  L-Glutamate + L-Cysteine => gamma-L-Glutamyl-L-cysteine. ATP + L-Glutamate + L-Cysteine <=> ADP + Orthophosphate + gamma-L-Glutamyl-L-cysteine (R00894, EC 6.3.2.2). Catalysed by glutamate---cysteine ligase: gshA (SNSL254_A3020).
  trans,trans-Farnesyl diphosphate <=> di-trans,poly-cis-Undecaprenyl diphosphate. trans,trans-Farnesyl diphosphate + 8 Isopentenyl diphosphate <=> di-trans,poly-cis-Undecaprenyl diphosphate + 8 Diphosphate (R06447, EC 2.5.1.31). Catalysed by undecaprenyl diphosphate synthase: uppS (SNSL254_A0243).
  trans,trans-Farnesyl diphosphate <=> all-trans-Octaprenyl diphosphate. trans,trans-Farnesyl diphosphate + 5 Isopentenyl diphosphate <=> all-trans-Octaprenyl diphosphate + 5 Diphosphate (R09248, EC 2.5.1.90). Catalysed by octaprenyl-diphosphate synthase: ispB (SNSL254_A3566).
  Acyl-carrier protein + Malonyl-CoA <=> Malonyl-[acyl-carrier protein]. Malonyl-CoA + Acyl-carrier protein <=> CoA + Malonyl-[acyl-carrier protein] (R01626, EC 2.3.1.39). Catalysed by [acyl-carrier-protein] S-malonyltransferase: fabD (SNSL254_A1293).
  Acetyl-CoA <=> Malonyl-CoA. ATP + Acetyl-CoA + HCO3- <=> ADP + Orthophosphate + Malonyl-CoA (R00742, EC 6.4.1.2). Catalysed by acetyl-CoA carboxylase, biotin carboxylase subunit: accC (SNSL254_A3643); acetyl-CoA carboxylase carboxyl transferase subunit alpha: accA (SNSL254_A0254); acetyl-CoA carboxylase carboxyl transferase subunit beta: accD (SNSL254_A2554); acetyl-CoA carboxylase biotin carboxyl carrier protein: accB (SNSL254_A3642).
  Acetate <=> Acetyl-CoA. ATP + Acetate + CoA <=> AMP + Diphosphate + Acetyl-CoA (R00235, EC 6.2.1.1). Catalysed by acetyl-CoA synthetase: acsA (SNSL254_A4621).
  Propanoyl-CoA + Acetyl-CoA <=> 2-Methylacetoacetyl-CoA. Propanoyl-CoA + Acetyl-CoA <=> CoA + 2-Methylacetoacetyl-CoA (R00927, EC 2.3.1.16). Catalysed by acetyl-CoA acyltransferase: fadI, fadA.
  cis-beta-D-Glucosyl-2-hydroxycinnamate <=> cis-2-Hydroxycinnamate. cis-beta-D-Glucosyl-2-hydroxycinnamate + H2O <=> cis-2-Hydroxycinnamate + D-Glucose (R04998, EC 3.2.1.21). Catalysed by beta-glucosidase: SNSL254_A2355.
  Acetaldehyde <=> Acetate. Acetaldehyde + NADP+ + H2O <=> Acetate + NADPH + H+ (R00711, EC 1.2.1.-). Catalysed by aldehyde dehydrogenase: aldB (SNSL254_A3958).
  Malonyl-CoA <=> Dodecanoyl-[acyl-carrier protein]. Malonyl-CoA + Acetyl-CoA <=> Dodecanoyl-[acyl-carrier protein] (R11671). Catalysed by 3-oxoacyl-[acyl-carrier protein] reductase: fabG (SNSL254_A1294); enoyl-[acyl-carrier protein] reductase I: fabI (SNSL254_A1823); [acyl-carrier-protein] S-malonyltransferase: fabD.
  L-Aspartate <=> Oxaloacetate. L-Aspartate + 2-Oxoglutarate <=> Oxaloacetate + L-Glutamate (R00355, EC 2.6.1.1). Catalysed by aspartate aminotransferase: aspC.
  Oxaloacetate <=> Phosphoenolpyruvate. ATP + Oxaloacetate <=> ADP + Phosphoenolpyruvate + CO2 (R00341, EC 4.1.1.49). Catalysed by phosphoenolpyruvate carboxykinase (ATP): pckA (SNSL254_A3773).
  Pyruvate <=> Phosphoenolpyruvate. ATP + Pyruvate + H2O <=> AMP + Phosphoenolpyruvate + Orthophosphate (R00199, EC 2.7.9.2). Catalysed by pyruvate, water dikinase: ppsA (SNSL254_A1461).
  Pyruvate <=> Phosphoenolpyruvate. ATP + Pyruvate <=> ADP + Phosphoenolpyruvate (R00200, EC 2.7.1.40). Catalysed by pyruvate kinase: pykF (SNSL254_A1491), pykA (SNSL254_A2047).
  Pyruvate <=> Acetyl-CoA. Pyruvate + CoA + NAD+ <=> Acetyl-CoA + CO2 + NADH + H+ (R00209, EC 1.2.1.104). Catalysed by pyruvate dehydrogenase E1 component: aceE (SNSL254_A0165); dihydrolipoyl dehydrogenase: lpdA; pyruvate dehydrogenase E2 component (dihydrolipoyllysine-residue acetyltransferase): aceF (SNSL254_A0166).
  Pyruvate <=> Acetyl-CoA. 2 Reduced ferredoxin + Acetyl-CoA + CO2 + 2 H+ <=> 2 Oxidized ferredoxin + Pyruvate + CoA (R01196, EC 1.2.7.1). Catalysed by pyruvate-ferredoxin/flavodoxin oxidoreductase: nifJ (SNSL254_A1768).
  4-Coumarate <=> 4-Hydroxystyrene. 4-Coumarate <=> 4-Hydroxystyrene + CO2 (R02952, EC 4.1.1.102). Catalysed by flavin prenyltransferase: SNSL254_A2544, kpdB.
  Sinapyl alcohol <=> Syringyl lignin (R03919, EC 1.11.1.21). Catalysed by catalase-peroxidase: katG (SNSL254_A4438).
  L-Tyrosine <=> 3-(4-Hydroxyphenyl)pyruvate. L-Tyrosine + 2-Oxoglutarate <=> 3-(4-Hydroxyphenyl)pyruvate + L-Glutamate (R00734, EC 2.6.1.1, 2.6.1.57, 2.6.1.9). Catalysed by aspartate aminotransferase: aspC; histidinol-phosphate aminotransferase: hisC; aromatic-amino-acid transaminase: tyrB.
  Coniferyl alcohol <=> Guaiacyl lignin (R02596, EC 1.11.1.21). Catalysed by catalase-peroxidase: katG.
  4-Coumaryl alcohol <=> p-Hydroxyphenyl lignin (R04007, EC 1.11.1.21). Catalysed by catalase-peroxidase: katG.
  Dimethylallyl diphosphate <=> tRNA containing 6-isopentenyladenosine. Dimethylallyl diphosphate + tRNA adenine <=> Diphosphate + tRNA containing 6-isopentenyladenosine (R01122, EC 2.5.1.75). Catalysed by tRNA dimethylallyltransferase: miaA (SNSL254_A4721).
  Dimethylallyl diphosphate <=> 1-Hydroxy-2-methyl-2-butenyl 4-diphosphate. Dimethylallyl diphosphate + 2 Oxidized ferredoxin + H2O <=> 1-Hydroxy-2-methyl-2-butenyl 4-diphosphate + 2 Reduced ferredoxin + 2 H+ (R08210, EC 1.17.7.4). Catalysed by 4-hydroxy-3-methylbut-2-en-1-yl diphosphate reductase: ispH.
  Menaquinone <=> Menaquinol. Menaquinone + H+ + NADH <=> Menaquinol + NAD+ (R02964, EC 1.6.5.2). Catalysed by NAD(P)H dehydrogenase (quinone): wrbA (SNSL254_A1214); NAD(P)H dehydrogenase (quinone): SNSL254_A4764.
  Isochorismate <=> (2S,3S)-2,3-Dihydro-2,3-dihydroxybenzoate. Isochorismate + H2O <=> (2S,3S)-2,3-Dihydro-2,3-dihydroxybenzoate + Pyruvate (R03037, EC 3.3.2.1). Catalysed by bifunctional isochorismate lyase / aryl carrier protein: entB (SNSL254_A0650).
  (2S,3S)-2,3-Dihydro-2,3-dihydroxybenzoate <=> 2,3-Dihydroxybenzoate. (2S,3S)-2,3-Dihydro-2,3-dihydroxybenzoate + NAD+ <=> 2,3-Dihydroxybenzoate + NADH + H+ (R01505, EC 1.3.1.28). Catalysed by 2,3-dihydro-2,3-dihydroxybenzoate dehydrogenase: entA (SNSL254_A0651).
  2,3-Dihydroxybenzoate <=> Enterochelin. 6 ATP + 3 2,3-Dihydroxybenzoate + 3 L-Serine <=> Enterochelin + 6 AMP + 6 Diphosphate (R07644, EC 6.3.2.14). Catalysed by bifunctional isochorismate lyase / aryl carrier protein: entB; enterobactin synthetase component D / holo-[acyl-carrier protein] synthase: SNSL254_A0637; 2,3-dihydroxybenzoate---[aryl-carrier protein] ligase: SNSL254_A0649; L-serine---[L-seryl-carrier protein] ligase: SNSL254_A0641.
  Phylloquinol <=> Phylloquinone. Phylloquinone + NADH + H+ <=> Phylloquinol + NAD+ (R03816, EC 1.6.5.2). Catalysed by NAD(P)H dehydrogenase (quinone): wrbA; NAD(P)H dehydrogenase (quinone): SNSL254_A4764.
  L-Valine <=> 3-Methyl-2-oxobutanoic acid. L-Valine + Pyruvate <=> 3-Methyl-2-oxobutanoic acid + L-Alanine (R01215, EC 2.6.1.66). Catalysed by valine--pyruvate aminotransferase: SNSL254_A3943; alanine-synthesizing transaminase: SNSL254_A2516.
  2-Oxoglutarate <=> Succinyl-CoA. 2-Oxoglutarate + CoA + NAD+ <=> Succinyl-CoA + CO2 + NADH + H+ (R08549, EC 1.2.1.105). Catalysed by 2-oxoglutarate dehydrogenase E1 component: sucA (SNSL254_A0795); dihydrolipoyl dehydrogenase: lpdA; 2-oxoglutarate dehydrogenase E2 component (dihydrolipoamide succinyltransferase): sucB (SNSL254_A0796).
  L-Glutamate <=> 2-Oxoglutarate. 2 L-Glutamate + NADP+ <=> L-Glutamine + 2-Oxoglutarate + NADPH + H+ (R00114, EC 1.4.1.13). Catalysed by glutamate synthase (NADPH) small chain: gltD (SNSL254_A3593).
  L-Glutamate <=> L-Glutamyl 5-phosphate. ATP + L-Glutamate <=> ADP + L-Glutamyl 5-phosphate (R00239, EC 2.7.2.11). Catalysed by glutamate 5-kinase: proB (SNSL254_A0362).
  L-Glutamate <=> N-Acetyl-L-glutamate. Acetyl-CoA + L-Glutamate <=> CoA + N-Acetyl-L-glutamate (R00259, EC 2.3.1.1). Catalysed by amino-acid N-acetyltransferase: argA (SNSL254_A3218).
  N-Acetyl-L-glutamate <=> N-Acetyl-L-glutamate 5-phosphate. ATP + N-Acetyl-L-glutamate <=> ADP + N-Acetyl-L-glutamate 5-phosphate (R02649, EC 2.7.2.8). Catalysed by acetylglutamate kinase: argB (SNSL254_A4453).
  Uroporphyrinogen I <=> Coproporphyrinogen I. Uroporphyrinogen I <=> Coproporphyrinogen I + 4 CO2 (R04972, EC 4.1.1.37). Catalysed by uroporphyrinogen decarboxylase: hemE.
  Heme <=> Heme O. Heme + H2O + trans,trans-Farnesyl diphosphate <=> Heme O + Diphosphate (R07411, EC 2.5.1.141). Catalysed by heme o synthase: cyoE (SNSL254_A0486).
  3-Phospho-D-glycerate <=> 3-Phospho-D-glyceroyl phosphate. ATP + 3-Phospho-D-glycerate <=> ADP + 3-Phospho-D-glyceroyl phosphate (R01512, EC 2.7.2.3). Catalysed by phosphoglycerate kinase: pgk (SNSL254_A3309).
  3-Phospho-D-glycerate <=> 3-Phosphonooxypyruvate. 3-Phospho-D-glycerate + NAD+ <=> 3-Phosphonooxypyruvate + NADH + H+ (R01513, EC 1.1.1.95). Catalysed by D-3-phosphoglycerate dehydrogenase / 2-oxoglutarate reductase: serA (SNSL254_A3300).
  L-Serine <=> Pyruvate. L-Serine <=> Pyruvate + Ammonia (R00220, EC 4.3.1.17, 4.3.1.19). Catalysed by L-serine dehydratase: SNSL254_A1966, SNSL254_A2387, SNSL254_A3194, SNSL254_A3502; threonine dehydratase: tdcB (SNSL254_A3506), ilvA (SNSL254_A4187).
  L-Serine <=> O-Phospho-L-serine. O-Phospho-L-serine + H2O <=> L-Serine + Orthophosphate (R00582, EC 3.1.3.3). Catalysed by phosphoserine phosphatase: serB (SNSL254_A4936).
  O-Phospho-L-serine <=> 3-Phosphonooxypyruvate. O-Phospho-L-serine + 2-Oxoglutarate <=> 3-Phosphonooxypyruvate + L-Glutamate (R04173, EC 2.6.1.52). Catalysed by phosphoserine aminotransferase: serC (SNSL254_A1010).
  L-Cystathionine <=> L-Homocysteine. L-Cystathionine + H2O <=> L-Homocysteine + Ammonia + Pyruvate (R01286, EC 4.4.1.13). Catalysed by cysteine-S-conjugate beta-lyase: metC (SNSL254_A3415); cysteine-S-conjugate beta-lyase: SNSL254_A1671.
  L-Homocysteine <=> L-Methionine. 5-Methyltetrahydrofolate + L-Homocysteine <=> Tetrahydrofolate + L-Methionine (R00946, EC 2.1.1.13). Catalysed by 5-methyltetrahydrofolate--homocysteine methyltransferase: metH (SNSL254_A4526).
  2-(2'-Methylthio)ethylmalic acid <=> 3-(2'-Methylthio)ethylmalic acid (R08620, EC 4.2.1.170). Catalysed by 3-isopropylmalate/(R)-2-methylmalate dehydratase large subunit: leuC.
  2-Oxo-5-methylthiopentanoic acid <=> Homomethionine. 2-Oxo-5-methylthiopentanoic acid + L-Amino acid <=> Homomethionine + 2-Oxo acid (R08622, EC 2.6.1.-). Catalysed by branched-chain amino acid aminotransferase: ilvE.
  L-Homocysteine <=> L-Methionine. 5-Methyltetrahydropteroyltri-L-glutamate + L-Homocysteine <=> Tetrahydropteroyltri-L-glutamate + L-Methionine (R04405, EC 2.1.1.14). Catalysed by 5-methyltetrahydropteroyltriglutamate--homocysteine methyltransferase: metE (SNSL254_A4244).
  D-Glycerate <=> 2-Phospho-D-glycerate. D-Glycerate + ATP <=> 2-Phospho-D-glycerate + ADP (R08572, EC 2.7.1.165). Catalysed by glycerate 2-kinase: SNSL254_A0578, SNSL254_A2685, SNSL254_A3181.
  2-Phospho-D-glycerate <=> Phosphoenolpyruvate. 2-Phospho-D-glycerate <=> Phosphoenolpyruvate + H2O (R00658, EC 4.2.1.11). Catalysed by enolase 1/2/3: eno (SNSL254_A3168).
  2-Phospho-D-glycerate <=> 3-Phospho-D-glycerate (R01518, EC 5.4.2.11, 5.4.2.12). Catalysed by 2,3-bisphosphoglycerate-dependent phosphoglycerate mutase: gpmA (SNSL254_A0836); 2,3-bisphosphoglycerate-independent phosphoglycerate mutase: gpmI (SNSL254_A3984); 2,3-bisphosphoglycerate-dependent phosphoglycerate mutase: SNSL254_A4943.
  Ammonia <=> Carbamoyl phosphate. ATP + Ammonia + HCO3- <=> ADP + Carbamoyl phosphate + H2O (R00150, EC 2.7.2.2). Catalysed by carbamate kinase: arcC (SNSL254_A0585), arcC (SNSL254_A4813).
  Ammonia <=> L-Glutamine. L-Glutamine + H2O <=> L-Glutamate + Ammonia (R00256, EC 3.5.1.2, 6.3.5.5). Catalysed by glutaminase: SNSL254_A1638; carbamoyl-phosphate synthase large subunit: carB; carbamoyl-phosphate synthase small subunit: carA.
  L-Proline <=> (S)-1-Pyrroline-5-carboxylate. L-Proline + NAD+ <=> (S)-1-Pyrroline-5-carboxylate + NADH + H+ (R01248, EC 1.5.1.2). Catalysed by pyrroline-5-carboxylate reductase: proC (SNSL254_A0428).
  L-Proline <=> (S)-1-Pyrroline-5-carboxylate. L-Proline + NADP+ <=> (S)-1-Pyrroline-5-carboxylate + NADPH + H+ (R01251, EC 1.5.1.2). Catalysed by pyrroline-5-carboxylate reductase: proC.
  L-Proline <=> (S)-1-Pyrroline-5-carboxylate. L-Proline + Quinone <=> (S)-1-Pyrroline-5-carboxylate + Hydroquinone (R01253, EC 1.5.5.2). Catalysed by RHH-type transcriptional regulator, proline utilization regulon repressor / proline dehydrogenase / delta 1-pyrroline-5-carboxylate dehydrogenase: SNSL254_A1218.
  ATP + Glycerol <=> ADP + sn-Glycerol 3-phosphate (R00847, EC 2.7.1.30). Catalysed by glycerol kinase: glpK (SNSL254_A4415).
  Links Glycerol and Glycerone. Glycerol + NAD+ <=> Glycerone + NADH + H+ (R01034, EC 1.1.1.6). Catalysed by glycerol dehydrogenase: SNSL254_A3796, SNSL254_A4440.
  CDP-diacylglycerol <=> Phosphatidylserine. CDP-diacylglycerol + L-Serine <=> CMP + Phosphatidylserine (R01800, EC 2.7.8.8). Catalysed by CDP-diacylglycerol---serine O-phosphatidyltransferase: pssA (SNSL254_A2864).
  Phosphatidylserine <=> Phosphatidylethanolamine. Phosphatidylserine <=> Phosphatidylethanolamine + CO2 (R02055, EC 4.1.1.65). Catalysed by phosphatidylserine decarboxylase: psd (SNSL254_A4709).
  Phosphatidate <=> CDP-diacylglycerol. CTP + Phosphatidate <=> Diphosphate + CDP-diacylglycerol (R01799, EC 2.7.7.41). Catalysed by phosphatidate cytidylyltransferase: cdsA1 (SNSL254_A0244).
  Phosphatidate <=> 1-Acyl-sn-glycerol 3-phosphate. Phosphatidate + CoA <=> 1-Acyl-sn-glycerol 3-phosphate + Acyl-CoA (R02241, EC 2.3.1.51). Catalysed by 1-acyl-sn-glycerol-3-phosphate acyltransferase: SNSL254_A3429.
  1,2-Diacyl-sn-glycerol <=> Phosphatidate. ATP + 1,2-Diacyl-sn-glycerol <=> ADP + Phosphatidate (R02240, EC 2.7.1.107). Catalysed by diacylglycerol kinase (ATP): dgkA (SNSL254_A4579).
  Phosphatidylcholine <=> (9Z,12Z,15Z)-Octadecatrienoic acid. Phosphatidylcholine + H2O <=> 1-Acyl-sn-glycero-3-phosphocholine + (9Z,12Z,15Z)-Octadecatrienoic acid (R07859, EC 3.1.1.4). Catalysed by phospholipase A1/A2: SNSL254_A4237.

This pathway is Biosynthesis of secondary metabolites - Salmonella enterica subsp. enterica serovar Newport SL254.
KEGG pathway see01110
